Carbohydrates and related molecules in an organism or community that the file does not name
Subsystem of SRR9206144.asm1 (Gibbons-Lab/2021_microbiome_course_data), a genome-scale metabolic model of an organism or community that the file does not name. It holds 14 reactions and 9 genes.
The model file names no subsystems; reactions are grouped by the subsystem or pathway that their identifiers have in BiGG, VMH, KEGG or MetaCyc, so a group may be only a fragment of its pathway.

reaction | equation | compartment | EC | gene rule | PMID
ALDD3: Aldehyde dehydrogenase  propanal  NAD | H2O + NAD+ + Propanal -> 2 H+ + NADH + Propionate (n-C3:0) | cytosol | - | k141_41_13 | -
ALDD31_1: Aldehyde dehydrogenase  aminoacetaldehyde  NAD | Aminoacetaldehyde C2H5NO + H2O + NAD+ -> Glycine + 2 H+ + NADH | cytosol | - | k141_41_13 | -
ALDD4x: Aldehyde dehydrogenase  methylmalonate semialdehyde  NAD | H2O + S Methylmalonate semialdehyde + NAD+ -> 2 H+ + Methylmalonate + NADH | cytosol | - | k141_41_13 | -
ALDD6: Aldehyde dehydrogenase  hexanal  NAD | H2O + Hexanal + NAD+ -> 2 H+ + Hexanoate (n-C6:0) + NADH | cytosol | 1.2.1.3, 1.2.1.36, 1.2.1.48, 1.2.1.5 | k141_41_13 | -
ARABRr: Arabinose reductase | L-Arabinose + H+ + NADPH <-> L Arabinitol + NADP+ | cytosol | 1.1.1.2, 1.1.1.21 | k141_154_5 | -
GALCTD_1: Galactarate dehydratase | D Galactarate -> 5 Dehydro 4 deoxy D glucarate + H2O | cytosol | 4.2.1.42 | k141_132_82 | -
D4DGCD: 5 dehydro 4 deoxyglucarate dehydratase | 5 Dehydro 4 deoxy D glucarate + H+ -> 2 5 Dioxopentanoate + CO2 + H2O | cytosol | - | - | -
GLXCBL: Glyoxalate carboligase | 2 Glyoxylate + H+ -> 2 Hydroxy 3 oxopropanoate + CO2 | cytosol | 4.1.1.47 | k141_65_289 | -
HOXPRx: 2 hydroxy 3 oxopropionate reductase  NAD | (R)-Glycerate + NAD+ <-> 2 Hydroxy 3 oxopropanoate + H+ + NADH | cytosol | 1.1.1.60 | - | -
INSCR: Inositol catabolic reactions  lumped | 2-Inosose + ATP -> ADP + Dihydroxyacetone phosphate + 2 H+ + Malonate semialdehyde | cytosol | - | k141_110_25 and k141_65_190 and k141_65_289 | -
LAAF: Alpha N arabinofuranosidase | Alpha L Arabinan + 3 H2O -> 3 L-Arabinose | extracellular space | - | k141_0_73 | -
MCA: Methyl cis aconitase | 2-Methylcitrate <-> Methylisocitrate | cytosol | - | - | -
PGMT_B: B phosphoglucomutase | Beta D glucose 6 phosphate <-> Beta D Glucose 1 phosphate | cytosol | 5.4.2.6 | k141_22_54 | -
SUCD5_BS: Succinate dehydrogenase | FADH2 [cytosol] + 2 H+ [extracellular space] + Menaquinone 7 [cytosol] -> FAD [cytosol] + 2 H+ [cytosol] + Menaquinol 7 [cytosol] | several | - | k141_96_68 | -